One subsystem of BT (cumbof/muODE), a genome-scale metabolic model of an organism or community that the file does not name: 14 reactions and 9 genes.

1. CTP: 2-C-Methyl-D-erythritol 4-phosphate cytidylyltransferase, EC 2.7.7.60
   CTP + 2-C-methyl-D-erythritol4-phosphate <=> PPi + 4--cytidine5-diphospho-2-C-methyl-D-erythritol  (cytosol)
   Genes: CP092641_1_1818

2. ATP:4-(Cytidine 5'-diphospho)-2-C-methyl-D-erythritol 2-phosphotransferase, EC 2.7.1.148
   ATP + 4--cytidine5-diphospho-2-C-methyl-D-erythritol => H+ + ADP + 2-phospho-4--cytidine5-diphospho-2-C-methyl-D-erythritol  (cytosol)
   Genes: CP092641_1_3335

3. 2-Phospho-4-(cytidine 5'-diphospho)-2-C-methyl-D-erythritol CMP-lyase (cyclizing), EC 4.6.1.12
   2-phospho-4--cytidine5-diphospho-2-C-methyl-D-erythritol => CMP + 2-C-methyl-D-erythritol2-4-cyclodiphosphate  (cytosol)
   Genes: CP092641_1_1779

4. (E)-4-hydroxy-3-methylbut-2-en-1-yl-diphosphate:protein-disulfide, EC 1.17.7.1
   2-C-methyl-D-erythritol2-4-cyclodiphosphate + Protein dithiol => H2O + 1-Hydroxy-2-methyl-2-butenyl 4-diphosphate + Protein disulfide  (cytosol)
   Genes: CP092641_1_371

5. isopentenyl-diphosphate:NAD(P)+ oxidoreductase, EC 1.17.7.4
   H+ + NADPH + 1-Hydroxy-2-methyl-2-butenyl 4-diphosphate => H2O + NADP + Isopentenyldiphosphate  (cytosol)
   Genes: CP092641_1_4810

6. Isopentenyl-diphosphate delta3-delta2-isomerase, EC 5.3.3.2
   Isopentenyldiphosphate <=> DMAPP  (cytosol)

7. 1-hydroxy-2-methyl-2-(E)-butenyl 4-diphosphate reductase (dmpp), EC 1.17.7.4
   H2O + NAD + DMAPP => H+ + NADH + 1-Hydroxy-2-methyl-2-butenyl 4-diphosphate  (cytosol)
   Genes: CP092641_1_4810

8. dimethyallyl diphosphate:NADP+ oxidoreductase, EC 1.17.7.4
   H+ + NADPH + 1-Hydroxy-2-methyl-2-butenyl 4-diphosphate => H2O + NADP + DMAPP  (cytosol)
   Genes: CP092641_1_4810

9. isopentenyl-diphosphate:NAD+ oxidoreductase, EC 1.17.7.4
   H+ + NADH + 1-Hydroxy-2-methyl-2-butenyl 4-diphosphate => H2O + NAD + Isopentenyldiphosphate  (cytosol)
   Genes: CP092641_1_4810

10. (E)-4-hydroxy-3-methylbut-2-enyl-diphosphate synthase, EC 1.17.7.3
   2 H+ + 2-C-methyl-D-erythritol2-4-cyclodiphosphate + 2 Reducedferredoxin => H2O + 1-Hydroxy-2-methyl-2-butenyl 4-diphosphate + 2 Oxidizedferredoxin  (cytosol)
   Genes: CP092641_1_371

11. 1-Deoxy-D-xylulose-5-phosphate pyruvate-lyase (carboxylating), EC 2.2.1.7
   Pyruvate + H+ + Glyceraldehyde3-phosphate => CO2 + 1-deoxy-D-xylulose5-phosphate  (cytosol)
   Genes: CP092641_1_1998 or CP092641_1_4137

12. 1-Deoxy-D-xylulose-5-phosphate isomeroreductase, EC 1.1.1.267
   NADP + 2-C-methyl-D-erythritol4-phosphate <=> H+ + NADPH + 1-deoxy-D-xylulose5-phosphate  (cytosol)
   Genes: CP092641_1_4748

13. dTDP-4-amino-4,6-dideoxy-D-glucose acetyltransferase, EC 4.6.1.12
   Acetyl-CoA + dTDP-4-amino-4,6-dideoxy-D-galactose => H+ + CoA + dTDP-4-acetamido-4,6-dideoxy-D-galactose  (cytosol)
   Genes: CP092641_1_1779 or CP092641_1_3508

14. Isopentenyl phosphate isomerase, EC 5.3.3.2
   Isopentenyl phosphate <=> DMAP  (cytosol)

Genes: CP092641_1_1818, CP092641_1_3335, CP092641_1_1998, CP092641_1_4137, CP092641_1_1779, CP092641_1_4748, CP092641_1_4810, CP092641_1_371, CP092641_1_3508

Subsystem: methylerythritol phosphate pathway II